Pathway: Staphylococcus aureus infection - Staphylococcus aureus CA-347 (MRSA)
KEGG pathway sauc05150
Organism: Staphylococcus aureus CA-347 (MRSA) (Prokaryotes > Bacteria > Bacilli > Staphylococcus)
The steps and any description are KEGG's general ones. This genome's genes are matched to them by orthology.
Class: Human Diseases > Infectious disease: bacterial

Genes:
* CA347_2715: aureolysin [K01401; EC 3.4.24.29]
* dltA (CA347_853): D-alanine--poly(phosphoribitol) ligase, subunit 1 [K03367; EC 6.1.1.13]
* dltB (CA347_854): membrane protein involved in D-alanine export [K03739]
* dltD (CA347_856): D-alanine transfer protein [K03740]
* lukF (CA347_2097): leukocidin/hemolysin toxin family protein [K11038]
* CA347_2098: leukocidin/hemolysin toxin family protein [K11038]
* hlgA (CA347_2499): leukocidin/hemolysin toxin family protein [K11038]
* hlgC (CA347_2500): leukocidin/hemolysin toxin family protein [K11038]
* lukF (CA347_2501): leukocidin/hemolysin toxin family protein [K11038]
* entE (CA347_1596): staphylococcal enterotoxin [K11040]
* entG (CA347_1803): staphylococcal enterotoxin [K11040]
* entC3 (CA347_1806): staphylococcal enterotoxin [K11040]
* entK (CA347_1807): staphylococcal enterotoxin [K11040]
* entK (CA347_1808): staphylococcal enterotoxin [K11040]
* entD (CA347_1809): staphylococcal enterotoxin [K11040]
* CA347_1085: exfoliative toxin A/B [K11041]
* dltC (CA347_855): D-alanine--poly(phosphoribitol) ligase, subunit 2 [K14188; EC 6.1.1.13]
* clfB (CA347_2707): clumping factor B [K14192]
* isdA (CA347_1044): iron-regulated surface determinant protein A [K14193]
* sdrC (CA347_577): serine-aspartate repeat-containing protein C/D/E [K14194]
* sdrD (CA347_578): serine-aspartate repeat-containing protein C/D/E [K14194]
* sdrE (CA347_579): serine-aspartate repeat-containing protein C/D/E [K14194]
* spa (CA347_122): immunoglobulin G-binding protein A [K14196]
* sbi (CA347_2498): immunoglobulin G-binding protein Sbi [K14197]
* sak (CA347_2034): staphylokinase [K14198]
* scn (CA347_2031): complement inhibitor [K14199]
* fib (CA347_1073): fibrinogen-binding protein [K14200]
* clfA (CA347_806): clumping factor A [K14201]
* chp (CA347_2032): chemotaxis inhibitory protein [K14202]
* flr (CA347_1071): FPRL1 inhibitory protein [K14203]
* map (CA347_2026): protein Map [K14204]
* CA347_898: protein Map [K14204]
* mprF (CA347_1297): phosphatidylglycerol lysyltransferase [K14205; EC 2.3.2.3]
* CA347_675: cationic antimicrobial peptide transport system ATP-binding protein [K19079]
* CA347_676: cationic antimicrobial peptide transport system permease protein [K19080]
* sl11 (CA347_427): superantigen-like protein 5/11 [K23587]
* sl11 (CA347_432): superantigen-like protein 5/11 [K23587]
